AGORA2 Neisseria sicca ATCC 29256: Peptide metabolism
Organism: Neisseria sicca ATCC 29256
18 reactions and 3 genes.
Reactions are grouped by the subsystem they have in other AGORA2 strains.

- L-alanyl-L-aspartate + Water ⇌ L-alanine + L-aspartate in the cytoplasm. Hydrolysis of L-alanyl-L-aspartate (EC 3.4.11.23), encoded by NEISICOT_RS10200 or NEISICOT_RS04685 or NEISICOT_RS04445. MetaNetX MNXR63966.
- L-alanyl-L-glutamine + Water ⇌ L-alanine + L-glutamine in the cytoplasm. Hydrolysis of L-alanyl-L-glutamine (EC 3.4.11.23), encoded by NEISICOT_RS10200 or NEISICOT_RS04685 or NEISICOT_RS04445. MetaNetX MNXR63967.
- L-alanyl-L-glutamate + Water ⇌ L-alanine + L-glutamate in the cytoplasm. Hydrolysis of L-alanyl-L-glutamate (EC 3.4.11.23), encoded by NEISICOT_RS10200 or NEISICOT_RS04685 or NEISICOT_RS04445. MetaNetX MNXR46338.
- L-alanylglycine + Water ⇌ L-alanine + Glycine in the cytoplasm. Hydrolysis of L-alanylglycine (EC 3.4.11.23), encoded by NEISICOT_RS10200 or NEISICOT_RS04685 or NEISICOT_RS04445. MetaNetX MNXR63968.
- L-alanyl-L-histidine + Water ⇌ L-alanine + L-histidine in the cytoplasm. Hydrolysis of L-alanyl-L-histidine (EC 3.4.11.23), encoded by NEISICOT_RS10200 or NEISICOT_RS04685 or NEISICOT_RS04445. MetaNetX MNXR63969.
- L-alanyl-L-leucine + Water ⇌ L-alanine + L-leucine in the cytoplasm. Hydrolysis of L-alanyl-L-leucine (EC 3.4.11.23), encoded by NEISICOT_RS10200 or NEISICOT_RS04685 or NEISICOT_RS04445. MetaNetX MNXR14387.
- L-alanyl-L-threonine + Water ⇌ L-alanine + L-threonine in the cytoplasm. Hydrolysis of L-alanyl-L-threonine (EC 3.4.11.23), encoded by NEISICOT_RS10200 or NEISICOT_RS04685 or NEISICOT_RS04445. MetaNetX MNXR80879.
- Water + L-methionyl-L-alanine ⇌ L-alanine + L-methionine in the cytoplasm. Hydrolysis of L-methionyl-L-alanine (EC 3.4.11.23), encoded by NEISICOT_RS10200 or NEISICOT_RS04685 or NEISICOT_RS04445. MetaNetX MNXR80876.
- Glycyl-L-methionine + Water ⇌ Glycine + L-methionine in the cytoplasm. Hydrolysis of Glycyl-L-methionine (EC 3.4.11.23), encoded by NEISICOT_RS10200 or NEISICOT_RS04685 or NEISICOT_RS04445. MetaNetX MNXR63965.
- Glycyl-L-asparagine + Water ⇌ L-asparagine + Glycine in the cytoplasm. Hydrolysis of Glycyl-L-asparagine (EC 3.4.11.23), encoded by NEISICOT_RS10200 or NEISICOT_RS04685 or NEISICOT_RS04445. MetaNetX MNXR63971.
- Glycyl-L-aspartate + Water ⇌ L-aspartate + Glycine in the cytoplasm. Hydrolysis of Glycyl-L-aspartate (EC 3.4.11.23), encoded by NEISICOT_RS10200 or NEISICOT_RS04685 or NEISICOT_RS04445. MetaNetX MNXR63975.
- Glycyl-L-glutamine + Water ⇌ L-glutamine + Glycine in the cytoplasm. Hydrolysis of Glycyl-L-glutamine (EC 3.4.11.23), encoded by NEISICOT_RS10200 or NEISICOT_RS04685 or NEISICOT_RS04445. MetaNetX MNXR63972.
- Glycyl-L-glutamate + Water ⇌ L-glutamate + Glycine in the cytoplasm. Hydrolysis of Glycyl-L-glutamate (EC 3.4.11.23), encoded by NEISICOT_RS10200 or NEISICOT_RS04685 or NEISICOT_RS04445. MetaNetX MNXR63973.
- Glycylleucine + Water ⇌ Glycine + L-leucine in the cytoplasm. Hydrolysis of Glycylleucine (EC 3.4.11.2), encoded by NEISICOT_RS10200 or NEISICOT_RS04685 or NEISICOT_RS04445. MetaNetX MNXR100349.
- Glycylphenylalanine + Water ⇌ Glycine + L-phenylalanine in the cytoplasm. Hydrolysis of Glycylphenylalanine (EC 3.4.11.2), encoded by NEISICOT_RS10200 or NEISICOT_RS04685 or NEISICOT_RS04445. MetaNetX MNXR100357.
- Glycylproline + Water ⇌ Glycine + L-proline in the cytoplasm. Hydrolysis of Prolylglycine (EC 3.4.13.18), encoded by NEISICOT_RS10200 or NEISICOT_RS04685 or NEISICOT_RS04445. MetaNetX MNXR100360.
- Glycyl-L-tyrosine + Water ⇌ Glycine + L-tyrosine in the cytoplasm. Hydrolysis of Glycyl-L-tyrosine (EC 3.4.11.23), encoded by NEISICOT_RS10200 or NEISICOT_RS04685 or NEISICOT_RS04445. MetaNetX MNXR29607.
- Gly-Cys + Water → L-cysteine + Glycine in the cytoplasm. Gly-Cys aminopeptidase, encoded by NEISICOT_RS10200 or NEISICOT_RS04685 or NEISICOT_RS04445. MetaNetX MNXR29604.

Genes: NEISICOT_RS10200, NEISICOT_RS04685, NEISICOT_RS04445